Path2Models BMID000000141050: C5-Branched dibasic acid metabolism
Organism: Clostridium kluyveri (strain NBRC 12016)
5 reactions and 9 genes.
The model assigns no subsystems; reactions are grouped by the KEGG pathway of their KEGG reaction, so a group may be only a fragment of its pathway. Arrows are two-way because the pipeline did not curate directions.

- H2O + citraconate(2-) ⇌ D-erythro-3-methylmalate(2-) in the intracellular. R03898 (EC 4.2.1.35), encoded by CKR_1893 or CKR_1894.
- NADH(2-) + CO(2) + 2-oxobutanoate ⇌ D-erythro-3-methylmalate(2-) + NAD(+) in the intracellular. (2R,3S)-3-methylmalate:NAD+ oxidoreductase (EC 1.1.1.85, 1.1.1.n5), encoded by CKR_1892.
- H2O + citraconate(2-) ⇌ D-citramalate(2-) in the intracellular. (R)-2-Methylmalate hydro-lyase (EC 4.2.1.35), encoded by CKR_1893 or CKR_1894.
- H(+) + 2 pyruvate ⇌ CO(2) + 2-acetyllactate in the intracellular. pyruvate:pyruvate acetaldehydetransferase (decarboxylating) (EC 2.2.1.6, 4.1.3.18), encoded by CKR_0984 or CKR_1502 or CKR_1503 or CKR_1842 or MetaCyc_GJNQ_1029_MONOMER.
- L-glutamate ⇌ threo-3-methyl-L-aspartate(1-) in the intracellular. L-threo-3-Methylaspartate carboxy-aminomethylmutase (EC 5.4.99.1), encoded by CKR_0253.